uracil degradation III in an organism or community that the file does not name
Subsystem of LF82 (PaulineGHG/aucomana), a genome-scale metabolic model of an organism or community that the file does not name. It holds 3 reactions and 2 genes.

1. 3-hydroxypropionate dehydrogenase (NADP+)
   NADPH + H+ + 3-oxopropanoate → 3-hydroxypropanoate + NADP+  (cytosol)
   Genes: LF82_2053

2. cyanase
   carbamate + 2 H+ → ammonium + CO2  (cytosol)

3. pyrimidine oxygenase
   uracil + dioxygen + FMNH2 + NADH → H+ + (Z)-3-ureidoacrylate + FMN + H2O + NAD+  (cytosol)
   Genes: LF82_2049

Genes: LF82_2053, LF82_2049